Path2Models BMID000000140678: Carbon fixation pathways in prokaryotes
Organism: Brevibacillus brevis (strain 47 / JCM 6285 / NBRC 100599)
33 reactions and 82 genes.
The model assigns no subsystems; reactions are grouped by the KEGG pathway of their KEGG reaction, so a group may be only a fragment of its pathway. Arrows are two-way because the pipeline did not curate directions.

1. Succinate:CoA ligase (ADP-forming) (MNXR4958_i), EC 6.2.1.4, 6.2.1.5
   ADP + phosphate + succinyl-CoA(5-) <=> CoA + succinate(2-) + ATP  (intracellular)
   Genes: BBR47_34940 or BBR47_34950

2. Succinate:(acceptor) oxidoreductase (MNXR55430_i), EC 1.3.5.1, 1.3.99.1
   H(+) + succinate(2-) + FAD <=> H(+) + FADH2 + fumarate(2-)  (intracellular)
   Genes: BBR47_16830 or BBR47_16840 or BBR47_16850

3. (S)-malate hydro-lyase (fumarate-forming) (MNXR2338_i), EC 4.2.1.2
   H2O + fumarate(2-) <=> (S)-malate  (intracellular)
   Genes: BBR47_21570 or BBR47_56800 or MetaCyc_GHYS_2280_MONOMER or MetaCyc_GHYS_5853_MONOMER

4. (S)-malate:NAD+ oxidoreductase (MNXR3464_i), EC 1.1.1.299, 1.1.1.37, 1.1.1.38
   H(+) + NADH(2-) + oxaloacetate <=> NAD(+) + (S)-malate  (intracellular)
   Genes: BBR47_13910 or BBR47_56130 or MetaCyc_GHYS_1503_MONOMER

5. succinyl-CoA:malate CoA-transferase (MNXR14596_i), EC 2.8.3.-
   succinyl-CoA(5-) + (S)-malate <=> (S)-malyl-CoA + succinate(2-)  (intracellular)
   Genes: BBR47_34940 or BBR47_34950

6. (S)-3-Hydroxybutanoyl-CoA:NAD+ oxidoreductase (MNXR2899_i), EC 1.1.1.157, 1.1.1.211, 1.1.1.35
   H(+) + NADH(2-) + acetoacetyl-CoA(4-) <=> (S)-3-hydroxybutanoyl-CoA(4-) + NAD(+)  (intracellular)
   Genes: BBR47_48990 or BBR47_11730 or BBR47_49990 or BBR47_50000 or BBR47_54980

7. (S)-3-Hydroxybutanoyl-CoA hydro-lyase (MNXR1863_i), EC 4.2.1.-, 4.2.1.116, 4.2.1.17, 4.2.1.55
   H2O + crotonoyl-CoA(4-) <=> (S)-3-hydroxybutanoyl-CoA(4-)  (intracellular)
   Genes: BBR47_16690 or BBR47_50020 or BBR47_27340 or MetaCyc_GHYS_2982_MONOMER

8. 5-methyltetrahydrofolate:NAD+ oxidoreductase (MNXR3644_i), EC 1.5.1.20
   H(+) + NADH(2-) + (6R)-5,10-methylenetetrahydrofolate <=> 5-methyltetrahydrofolate(2-) + NAD(+)  (intracellular)
   Genes: MetaCyc_GHYS_2328_MONOMER

9. isocitrate hydro-lyase (cis-aconitate-forming) (MNXR30609_i), EC 4.2.1.3
   H2O + cis-aconitate(3-) <=> isocitrate(3-)  (intracellular)
   Genes: BBR47_41960

10. Isocitrate:NADP+ oxidoreductase (decarboxylating) (MNXR31729_i), EC 1.1.1.42
   CO(2) + 2-oxoglutarate + NADPH <=> NADP(+) + isocitrate(3-)  (intracellular)
   Genes: BBR47_13900

11. 3-oxopropanoate:NADP+ oxidoreductase (CoA-malonylating) (MNXR8994_i), EC 1.2.1.-, 1.2.1.18, 1.2.1.75
   H(+) + malonyl-CoA(5-) + NADPH <=> CoA + 3-oxopropanoate + NADP(+)  (intracellular)
   Genes: BBR47_32460

12. 5,10-methylenetetrahydrofolate:NADP+ oxidoreductase (MNXR3642_i), EC 1.5.1.5
   (6R)-5,10-methylenetetrahydrofolate + NADP(+) <=> (6R)-5,10-methenyltetrahydrofolate + NADPH  (intracellular)
   Genes: BBR47_23370 or MetaCyc_GHYS_2461_MONOMER

13. 5,10-Methenyltetrahydrofolate 5-hydrolase (decyclizing) (MNXR3641_i), EC 3.5.4.9, 6.3.4.3
   H2O + (6R)-5,10-methenyltetrahydrofolate <=> H(+) + 10-formyltetrahydrofolate(2-)  (intracellular)
   Genes: BBR47_23370 or MetaCyc_GHYS_5818_MONOMER or MetaCyc_GHYS_2461_MONOMER

14. Formate:tetrahydrofolate ligase (ADP-forming) (MNXR2319_i), EC 3.5.4.9, 6.3.4.3
   ATP + formate + (6S)-5,6,7,8-tetrahydrofolate <=> 10-formyltetrahydrofolate(2-) + ADP + phosphate  (intracellular)
   Genes: BBR47_56450 or BBR47_06030 or BBR47_06060 or MetaCyc_GHYS_5818_MONOMER

15. formate:NADP+ oxidoreductase (MNXR6148_i), EC 1.2.1.2, 1.2.1.43
   formate + NADP(+) <=> CO(2) + NADPH  (intracellular)
   Genes: MetaCyc_GHYS_1249_MONOMER or MetaCyc_GHYS_2296_MONOMER

16. 2-oxoglutarate:ferredoxin oxidoreductase (decarboxylating) (MNXR3972_i), EC 1.2.7.3
   2 H(+) + CO(2) + 2 reduced ferredoxin + succinyl-CoA(5-) <=> CoA + 2 oxidized ferredoxin + 2-oxoglutarate  (intracellular)
   Genes: BBR47_33890 or BBR47_33900 or BBR47_23680 or BBR47_27590 or BBR47_32950 or BBR47_51550

17. pyruvate:ferredoxin 2-oxidoreductase (CoA-acetylating) (MNXR56605_i), EC 1.2.7.-, 1.2.7.1
   H(+) + CO(2) + reduced ferredoxin + acetyl-CoA(4-) <=> CoA + oxidized ferredoxin + pyruvate  (intracellular)
   Genes: BBR47_23680 or BBR47_27560 or BBR47_27570 or BBR47_27580 or BBR47_27590 or BBR47_32950 or BBR47_32960 or BBR47_32970 or BBR47_32980 or BBR47_51550 or BBR47_51560 or BBR47_51570 or BBR47_51580

18. Pyruvate:carbon-dioxide ligase (ADP-forming) (MNXR4112_i), EC 6.4.1.1
   pyruvate + ATP + bicarbonate <=> H(+) + oxaloacetate + ADP + phosphate  (intracellular)
   Genes: BBR47_40960 or MetaCyc_GHYS_4234_MONOMER

19. acetyl-CoA:oxaloacetate C-acetyltransferase [(pro-S)-carboxymethyl-forming, ADP-phosphorylating] (MNXR389_i), EC 2.3.3.8, 4.1.3.6
   CoA + citrate + ATP <=> acetyl-CoA(4-) + oxaloacetate + ADP + phosphate  (intracellular)
   Genes: BBR47_04310 or BBR47_13890

20. Acetate:CoA ligase (AMP-forming) (MNXR453_i), EC 6.2.1.1
   diphosphate(3-) + AMP + acetyl-CoA(4-) <=> CoA + acetate + ATP  (intracellular)
   Genes: BBR47_21120 or BBR47_25890 or MetaCyc_GHYS_2235_MONOMER or MetaCyc_GHYS_2717_MONOMER

21. ATP:acetate phosphotransferase (MNXR390_i), EC 2.7.2.1, 2.7.2.15
   acetyl phosphate(2-) + ADP <=> acetate + ATP  (intracellular)
   Genes: BBR47_49500 or MetaCyc_GHYS_5110_MONOMER

22. Acetyl-CoA:acetyl-CoA C-acetyltransferase (MNXR341_i), EC 2.3.1.16, 2.3.1.9
   CoA + acetoacetyl-CoA(4-) <=> 2 acetyl-CoA(4-)  (intracellular)
   Genes: BBR47_16650 or BBR47_54580 or BBR47_54990

23. acetyl-CoA:phosphate acetyltransferase (MNXR4502_i), EC 2.3.1.8
   CoA + acetyl phosphate(2-) <=> acetyl-CoA(4-) + phosphate  (intracellular)
   Genes: BBR47_56230 or MetaCyc_GHYS_5796_MONOMER

24. Acetyl-CoA:carbon-dioxide ligase (ADP-forming) (MNXR358_i), EC 6.4.1.2
   H(+) + malonyl-CoA(5-) + ADP + phosphate <=> acetyl-CoA(4-) + ATP + bicarbonate  (intracellular)
   Genes: BBR47_13810 or BBR47_13820 or BBR47_23300 or BBR47_23310 or BBR47_26920 or BBR47_31840 or BBR47_38580 or BBR47_38590

25. Propanoyl-CoA:carbon-dioxide ligase (ADP-forming) (MNXR4384_i), EC 6.4.1.3
   H(+) + (S)-methylmalonyl-CoA(5-) + ADP + phosphate <=> ATP + bicarbonate + propionyl-CoA(4-)  (intracellular)
   Genes: BBR47_26900

26. phosphate:oxaloacetate carboxy-lyase (adding phosphate;phosphoenolpyruvate-forming) (MNXR4381_i), EC 4.1.1.31
   H(+) + oxaloacetate + phosphate <=> CO(2) + H2O + phosphoenolpyruvate  (intracellular)
   Genes: BBR47_48590

27. ATP:pyruvate,water phosphotransferase (MNXR4414_i), EC 2.7.9.2
   H2O + pyruvate + ATP <=> 2 H(+) + AMP + phosphoenolpyruvate + phosphate  (intracellular)
   Genes: BBR47_38090 or BBR47_13840 or MetaCyc_GHYS_3940_MONOMER

28. citrate hydro-lyase (cis-aconitate-forming) (MNXR443_i), EC 4.2.1.3, 4.2.1.4
   H2O + cis-aconitate(3-) <=> citrate  (intracellular)
   Genes: BBR47_41960 or MetaCyc_GHYS_4352_MONOMER

29. (R)-Methylmalonyl-CoA CoA-carbonylmutase (MNXR3604_i), EC 5.4.99.2
   succinyl-CoA(5-) <=> (R)-methylmalonyl-CoA(5-)  (intracellular)
   Genes: BBR47_26870 or BBR47_26880 or BBR47_54940

30. Methylmalonyl-CoA epimerase (MNXR3601_i), EC 5.1.99.1
   (R)-methylmalonyl-CoA(5-) <=> (S)-methylmalonyl-CoA(5-)  (intracellular)
   Genes: BBR47_23730

31. 3-Hydroxypropionyl-CoA hydro-lyase (MNXR4458_i), EC 4.2.1.116, 4.2.1.17
   H2O + acryloyl-CoA(4-) <=> 3-hydroxypropanoyl-CoA(4-)  (intracellular)
   Genes: BBR47_50020

32. Vinylacetyl-CoA delta3-delta2-isomerase (MNXR6253_i), EC 5.3.3.3
   crotonoyl-CoA(4-) <=> vinylacetyl-CoA(4-)  (intracellular)
   Genes: MetaCyc_GHYS_3099_MONOMER

33. 4-hydroxybutanoyl-CoA hydro-lyase (MNXR9004_i), EC 4.2.1.120
   H2O + vinylacetyl-CoA(4-) <=> 4-hydroxybutyryl-CoA(4-)  (intracellular)
   Genes: MetaCyc_GHYS_3099_MONOMER